A KEGG organism pathway
Organism: Xanthomonas phaseoli (Prokaryotes > Bacteria > other Gammaproteobacteria > Xanthomonas) (part 2 of 2)
Projected from a reference pathway through KEGG orthologs, so not all of it need apply to this organism.

Further reactions:
- 2-Phospho-D-glycerate <=> 3-Phospho-D-glycerate (R01518, EC 5.4.2.11). Catalysed by 2,3-bisphosphoglycerate-dependent phosphoglycerate mutase: gpmA (XppCFBP6546_21500).
- alpha-D-Glucose 6-phosphate <=> beta-D-Fructose 6-phosphate (R02740, EC 5.3.1.9). Catalysed by glucose-6-phosphate isomerase: pgi.
- Homogentisate <=> 4-Maleylacetoacetate. Homogentisate + Oxygen <=> 4-Maleylacetoacetate (R02519, EC 1.13.11.5). Catalysed by homogentisate 1,2-dioxygenase: hmgA (XppCFBP6546_09490).
- 4-Maleylacetoacetate <=> 4-Fumarylacetoacetate (R03181, EC 5.2.1.2). Catalysed by maleylacetoacetate isomerase: maiA (XppCFBP6546_16280).
- 3-Fumarylpyruvate <=> Fumarate + Pyruvate. 3-Fumarylpyruvate + H2O <=> Fumarate + Pyruvate (R01085, EC 3.7.1.20). Catalysed by fumarylpyruvate hydrolase: XppCFBP6546P_17685 (XppCFBP6546_17685).
- 3,4-Dihydroxybenzoate <=> 3-Carboxy-cis,cis-muconate. 3,4-Dihydroxybenzoate + Oxygen <=> 3-Carboxy-cis,cis-muconate (R01631, EC 1.13.11.3). Catalysed by protocatechuate 3,4-dioxygenase, alpha subunit: pcaG (XppCFBP6546_09980); protocatechuate 3,4-dioxygenase, beta subunit: pcaH (XppCFBP6546_09985).
- 4-Hydroxybenzoate <=> 3,4-Dihydroxybenzoate. 4-Hydroxybenzoate + Oxygen + NADPH + H+ <=> 3,4-Dihydroxybenzoate + NADP+ + H2O (R01298, EC 1.14.13.2). Catalysed by p-hydroxybenzoate 3-monooxygenase: pobA (XppCFBP6546_10040).
- Formaldehyde <=> S-(Hydroxymethyl)glutathione. Glutathione + Formaldehyde <=> S-(Hydroxymethyl)glutathione (R06982, EC 4.4.1.22). Catalysed by S-(hydroxymethyl)glutathione synthase: gfa (XppCFBP6546_16605).
- S-(Hydroxymethyl)glutathione <=> S-Formylglutathione. S-(Hydroxymethyl)glutathione + NAD+ <=> S-Formylglutathione + NADH + H+ (R06983, EC 1.1.1.284). Catalysed by S-(hydroxymethyl)glutathione dehydrogenase / alcohol dehydrogenase: XppCFBP6546P_08360 (XppCFBP6546_08360), XppCFBP6546P_16600 (XppCFBP6546_16600).
- S-Formylglutathione <=> Formate. S-Formylglutathione + H2O <=> Formate + Glutathione (R00527, EC 3.1.2.12). Catalysed by S-formylglutathione hydrolase: fghA (XppCFBP6546_16610).
- 3-Hydroxybenzaldehyde <=> 3-Hydroxybenzoate. 3-Hydroxybenzaldehyde + NAD+ + H2O <=> 3-Hydroxybenzoate + NADH + H+ (R07667, EC 1.2.1.28). Catalysed by benzaldehyde dehydrogenase (NAD): XppCFBP6546P_10050.
- 4-Hydroxybenzaldehyde <=> 4-Hydroxybenzoate. 4-Hydroxybenzaldehyde + NAD+ + H2O <=> 4-Hydroxybenzoate + NADH + H+ (R01293, EC 1.2.1.28). Catalysed by benzaldehyde dehydrogenase (NAD): XppCFBP6546P_10050.
- D-Gluconic acid <=> 6-Phospho-D-gluconate. ATP + D-Gluconic acid <=> ADP + 6-Phospho-D-gluconate (R01737, EC 2.7.1.12). Catalysed by gluconokinase: XppCFBP6546P_13370 (XppCFBP6546_13370).
- D-Gluconic acid <=> 2-Keto-D-gluconic acid. D-Gluconic acid + NADP+ <=> 2-Keto-D-gluconic acid + NADPH + H+ (R01739, EC 1.1.1.215). Catalysed by glyoxylate/hydroxypyruvate/2-ketogluconate reductase: XppCFBP6546P_22280.
- 2-Dehydro-3-deoxy-D-gluconate <=> (4S)-4,6-Dihydroxy-2,5-dioxohexanoate. 2-Dehydro-3-deoxy-D-gluconate + NAD+ <=> (4S)-4,6-Dihydroxy-2,5-dioxohexanoate + NADH + H+ (R01542, EC 1.1.1.127). Catalysed by 2-dehydro-3-deoxy-D-gluconate 5-dehydrogenase: kduD (XppCFBP6546_11080).
- L-Aspartate 4-semialdehyde <=> (2S,4S)-4-Hydroxy-2,3,4,5-tetrahydrodipicolinate. L-Aspartate 4-semialdehyde + Pyruvate <=> (2S,4S)-4-Hydroxy-2,3,4,5-tetrahydrodipicolinate + H2O (R10147, EC 4.3.3.7). Catalysed by 4-hydroxy-tetrahydrodipicolinate synthase: XppCFBP6546P_19090 (XppCFBP6546_19090).
- 3-Hydroxypimeloyl-CoA <=> 3-Oxopimeloyl-CoA. 3-Hydroxypimeloyl-CoA + NAD+ <=> 3-Oxopimeloyl-CoA + NADH + H+ (R05305, EC 1.1.1.35). Catalysed by 3-hydroxyacyl-CoA dehydrogenase / enoyl-CoA hydratase / 3-hydroxybutyryl-CoA epimerase: XppCFBP6546P_04845; 3-hydroxyacyl-CoA dehydrogenase: XppCFBP6546P_02810.
- 3-Oxopimeloyl-CoA <=> Glutaryl-CoA. 3-Oxopimeloyl-CoA + CoA <=> Glutaryl-CoA + Acetyl-CoA (R05586, EC 2.3.1.16). Catalysed by acetyl-CoA acyltransferase: XppCFBP6546P_02815.
- Xanthine <=> Urate. Xanthine + NAD+ + H2O <=> Urate + NADH + H+ (R02103, EC 1.17.1.4). Catalysed by xanthine dehydrogenase YagR molybdenum-binding subunit: XppCFBP6546P_05625 (XppCFBP6546_05625), XppCFBP6546P_21410 (XppCFBP6546_21410); xanthine dehydrogenase YagS FAD-binding subunit: XppCFBP6546P_05620 (XppCFBP6546_05620), XppCFBP6546P_21405 (XppCFBP6546_21405); xanthine dehydrogenase YagT iron-sulfur-binding subunit: XppCFBP6546P_05615 (XppCFBP6546_05615), paoA (XppCFBP6546_21400).
- 5-Hydroxyisourate <=> 5-Hydroxy-2-oxo-4-ureido-2,5-dihydro-1H-imidazole-5-carboxylate. 5-Hydroxyisourate + H2O <=> 5-Hydroxy-2-oxo-4-ureido-2,5-dihydro-1H-imidazole-5-carboxylate (R06601, EC 3.5.2.17). Catalysed by 5-hydroxyisourate hydrolase: uraH (XppCFBP6546_10405).
- (S)-Allantoin <=> Allantoate. (S)-Allantoin + H2O <=> Allantoate (R02425, EC 3.5.2.5). Catalysed by allantoinase: puuE (XppCFBP6546_10385).
- Ammonia <=> L-Glutamine. ATP + L-Glutamate + Ammonia <=> ADP + Orthophosphate + L-Glutamine (R00253, EC 6.3.1.2). Catalysed by glutamine synthetase: XppCFBP6546P_00715 (XppCFBP6546_00715), XppCFBP6546P_00725 (XppCFBP6546_00725), glnA (XppCFBP6546_10910).
- Allantoate <=> (S)-Ureidoglycine. Allantoate + H2O <=> (S)-Ureidoglycine + Ammonia + CO2 (R02423, EC 3.5.3.9). Catalysed by allantoate deiminase: XppCFBP6546P_10375 (XppCFBP6546_10375).
- Urate <=> 5-Hydroxyisourate. Urate + NADH + H+ + Oxygen <=> 5-Hydroxyisourate + NAD+ + H2O (R09514, EC 1.14.13.113). Catalysed by FAD-dependent urate hydroxylase: hpyO (XppCFBP6546_10400).
- Acrylic acid <=> Propenoyl-CoA. Acetyl-CoA + Acrylic acid <=> Acetate + Propenoyl-CoA (R05509, EC 2.8.3.12). Catalysed by glutaconate CoA-transferase, subunit A: XppCFBP6546P_10000 (XppCFBP6546_10000).
- Acrylic acid <=> Acrylamide. Acrylic acid + Ammonia <=> Acrylamide + H2O (R05551, EC 3.5.1.4). Catalysed by amidase: XppCFBP6546P_06480 (XppCFBP6546_06480).
- 3'-Phosphoadenylyl sulfate <=> Adenylyl sulfate. 3'-Phosphoadenylyl sulfate + H2O <=> Adenylyl sulfate + Orthophosphate (R00508, EC 3.1.3.7). Catalysed by 3'(2'), 5'-bisphosphate nucleotidase: cysQ (XppCFBP6546_20435).
- O-Succinyl-L-homoserine + Hydrogen sulfide <=> L-Homocysteine + Succinate (R01288, EC 2.5.1.48). Catalysed by cystathionine gamma-synthase: XppCFBP6546P_20585 (XppCFBP6546_20585).
- Thiosulfate <=> Sulfite. Thiosulfate + Cyanide ion <=> Sulfite + Thiocyanate (R01931, EC 2.8.1.1). Catalysed by thiosulfate/3-mercaptopyruvate sulfurtransferase: XppCFBP6546P_18210 (XppCFBP6546_18210).
- Parapyruvate <=> Pyruvate. Parapyruvate <=> 2 Pyruvate (R00008, EC 4.1.3.17). Catalysed by 4-hydroxy-4-methyl-2-oxoglutarate aldolase: XppCFBP6546P_13630 (XppCFBP6546_13630).
- D-Glucose 1-phosphate <=> UDP-glucose. UTP + D-Glucose 1-phosphate <=> Diphosphate + UDP-glucose (R00289, EC 2.7.7.9). Catalysed by UTP--glucose-1-phosphate uridylyltransferase: galU (XppCFBP6546_01565).
- UDP-glucose <=> UDP-glucuronate. UDP-glucose + H2O + 2 NAD+ <=> UDP-glucuronate + 2 NADH + 2 H+ (R00286, EC 1.1.1.22). Catalysed by UDPglucose 6-dehydrogenase: XppCFBP6546P_16430 (XppCFBP6546_16430).
- 4-Carboxy-4-hydroxy-2-oxoadipate <=> Pyruvate + Oxaloacetate. 4-Carboxy-4-hydroxy-2-oxoadipate <=> Oxaloacetate + Pyruvate (R00350, EC 4.1.3.17). Catalysed by 4-hydroxy-4-methyl-2-oxoglutarate aldolase: XppCFBP6546P_13630.
- Ethanol <=> Acetaldehyde. Ethanol + NADP+ <=> Acetaldehyde + NADPH + H+ (R00746, EC 1.1.1.2). Catalysed by alcohol dehydrogenase (NADP+): XppCFBP6546P_11655 (XppCFBP6546_11655).
- Ethanol <=> Acetaldehyde. Ethanol + NAD+ <=> Acetaldehyde + NADH + H+ (R00754, EC 1.1.1.1). Catalysed by alcohol dehydrogenase: XppCFBP6546P_21735 (XppCFBP6546_21735); S-(hydroxymethyl)glutathione dehydrogenase / alcohol dehydrogenase: XppCFBP6546P_08360, XppCFBP6546P_16600.
- D-Fructose 1-phosphate <=> Glycerone phosphate. D-Fructose 1-phosphate <=> Glycerone phosphate + D-Glyceraldehyde (R02568, EC 4.1.2.13). Catalysed by fructose-bisphosphate aldolase, class I: XppCFBP6546P_17540.
- D-Glucose 1-phosphate <=> alpha-D-Glucose. D-Glucose 1-phosphate + H2O <=> alpha-D-Glucose + Orthophosphate (R00947, EC 3.1.3.10). Catalysed by glucose-1-phosphatase: XppCFBP6546P_17060 (XppCFBP6546_17060).
- alpha-D-Glucose <=> beta-D-Glucose (R01602, EC 5.1.3.3). Catalysed by aldose 1-epimerase: XppCFBP6546P_05050 (XppCFBP6546_05050).
- D-Glucono-1,5-lactone <=> D-Gluconic acid. D-Glucono-1,5-lactone + H2O <=> D-Gluconic acid (R01519, EC 3.1.1.17). Catalysed by gluconolactonase: XppCFBP6546P_09020 (XppCFBP6546_09020), XppCFBP6546P_13090 (XppCFBP6546_13090).
- beta-D-Glucose <=> beta-D-Glucose 6-phosphate. ATP + beta-D-Glucose <=> ADP + beta-D-Glucose 6-phosphate (R01600, EC 2.7.1.2). Catalysed by glucokinase: XppCFBP6546P_01925 (XppCFBP6546_01925), XppCFBP6546P_03205 (XppCFBP6546_03205), XppCFBP6546P_20415 (XppCFBP6546_20415).
- alpha-D-Glucose <=> alpha-D-Glucose 6-phosphate. ATP + alpha-D-Glucose <=> ADP + alpha-D-Glucose 6-phosphate (R01786, EC 2.7.1.2). Catalysed by glucokinase: XppCFBP6546P_01925, XppCFBP6546P_03205, XppCFBP6546P_20415.
- D-Glucose 1-phosphate <=> alpha-D-Glucose 6-phosphate (R00959, EC 5.4.2.2). Catalysed by phosphomannomutase / phosphoglucomutase: XppCFBP6546P_14840 (XppCFBP6546_14840), XppCFBP6546P_16440 (XppCFBP6546_16440).
- Butanoyl-CoA <=> Crotonoyl-CoA. Butanoyl-CoA + NAD+ <=> Crotonoyl-CoA + NADH + H+ (R01171, EC 1.3.1.44). Catalysed by enoyl-[acyl-carrier protein] reductase / trans-2-enoyl-CoA reductase (NAD+): XppCFBP6546P_11220 (XppCFBP6546_11220).
- Benzoyl phosphate <=> Benzoate. Benzoyl phosphate + H2O <=> Benzoate + Orthophosphate (R01421, EC 3.6.1.7). Catalysed by acylphosphatase: XppCFBP6546P_06820 (XppCFBP6546_06820).
- D-Glucuronate <=> D-Fructuronate (R01482, EC 5.3.1.12). Catalysed by glucuronate isomerase: uxaC.
- Pyridoxine <=> Pyridoxal. Pyridoxine + NADP+ <=> Pyridoxal + NADPH + H+ (R01708, EC 1.1.1.65). Catalysed by pyridoxine 4-dehydrogenase: XppCFBP6546P_13840 (XppCFBP6546_13840).
- Pyridoxamine <=> Pyridoxal. Pyridoxamine + H2O + Oxygen <=> Pyridoxal + Ammonia + Hydrogen peroxide (R01710, EC 1.4.3.5). Catalysed by pyridoxamine 5'-phosphate oxidase: pdxH (XppCFBP6546_20675).
- Pyridoxine <=> Pyridoxal. Pyridoxine + Oxygen <=> Pyridoxal + Hydrogen peroxide (R01711, EC 1.4.3.5). Catalysed by pyridoxamine 5'-phosphate oxidase: pdxH.
- L-Homoserine <=> O-Phospho-L-homoserine. ATP + L-Homoserine <=> ADP + O-Phospho-L-homoserine (R01771, EC 2.7.1.39). Catalysed by homoserine kinase: XppCFBP6546P_19895 (XppCFBP6546_19895).
- O-Phospho-L-homoserine <=> L-Threonine. O-Phospho-L-homoserine + H2O <=> L-Threonine + Orthophosphate (R01466, EC 4.2.3.1). Catalysed by threonine synthase: thrC (XppCFBP6546_19915).
- L-Threonine <=> Glycine. L-Threonine <=> Glycine + Acetaldehyde (R00751, EC 4.1.2.48). Catalysed by threonine aldolase: XppCFBP6546P_09370 (XppCFBP6546_09370).
- L-Homoserine <=> L-Aspartate 4-semialdehyde. L-Homoserine + NAD+ <=> L-Aspartate 4-semialdehyde + NADH + H+ (R01773, EC 1.1.1.3). Catalysed by homoserine dehydrogenase: XppCFBP6546P_20590 (XppCFBP6546_20590); bifunctional aspartokinase / homoserine dehydrogenase 1: thrA.
- L-Homoserine <=> L-Aspartate 4-semialdehyde. L-Homoserine + NADP+ <=> L-Aspartate 4-semialdehyde + NADPH + H+ (R01775, EC 1.1.1.3). Catalysed by homoserine dehydrogenase: XppCFBP6546P_20590; bifunctional aspartokinase / homoserine dehydrogenase 1: thrA.
- L-Homoserine <=> O-Succinyl-L-homoserine. Succinyl-CoA + L-Homoserine <=> CoA + O-Succinyl-L-homoserine (R01777, EC 2.3.1.46). Catalysed by homoserine O-acetyltransferase/O-succinyltransferase: XppCFBP6546P_01360 (XppCFBP6546_01360), XppCFBP6546P_20580 (XppCFBP6546_20580).
- Pectate <=> Digalacturonate. Pectate + H2O <=> Digalacturonate + Pectate (R02360, EC 3.2.1.15). Catalysed by polygalacturonase: XppCFBP6546P_01150 (XppCFBP6546_01150), XppCFBP6546P_08270 (XppCFBP6546_08270).
- Pectate <=> 4-(4-Deoxy-alpha-D-gluc-4-enuronosyl)-D-galacturonate. Pectate <=> 4-(4-Deoxy-alpha-D-gluc-4-enuronosyl)-D-galacturonate + Pectate (R02361, EC 4.2.2.2). Catalysed by pectate lyase: XppCFBP6546P_01165 (XppCFBP6546_01165), XppCFBP6546P_16520 (XppCFBP6546_16520), XppCFBP6546P_20840 (XppCFBP6546_20840).
- 2-Dehydro-3-deoxy-L-rhamnonate <=> 2,4-Diketo-3-deoxy-L-fuconate. 2-Dehydro-3-deoxy-L-rhamnonate + NAD+ <=> 2,4-Diketo-3-deoxy-L-fuconate + NADH + H+ (R11339, EC 1.1.1.401). Catalysed by 2-dehydro-3-deoxy-L-rhamnonate dehydrogenase (NAD+): XppCFBP6546P_02695 (XppCFBP6546_02695).
- 2,4-Diketo-3-deoxy-L-fuconate <=> (S)-Lactate. 2,4-Diketo-3-deoxy-L-fuconate + H2O <=> (S)-Lactate + Pyruvate (R10691, EC 3.7.1.26). Catalysed by 2,4-didehydro-3-deoxy-L-rhamnonate hydrolase: XppCFBP6546P_13435 (XppCFBP6546_13435).
- D-Mannonate <=> D-Fructuronate. D-Mannonate + NAD+ <=> D-Fructuronate + NADH + H+ (R02454, EC 1.1.1.57). Catalysed by fructuronate reductase: XppCFBP6546P_13180 (XppCFBP6546_13180).
- epsilon-Caprolactone <=> 6-Hydroxyhexanoic acid. epsilon-Caprolactone + H2O <=> 6-Hydroxyhexanoic acid (R03751, EC 3.1.1.17). Catalysed by gluconolactonase: XppCFBP6546P_09020, XppCFBP6546P_13090.
- N-Succinyl-LL-2,6-diaminoheptanedioate <=> LL-2,6-Diaminoheptanedioate. N-Succinyl-LL-2,6-diaminoheptanedioate + H2O <=> Succinate + LL-2,6-Diaminoheptanedioate (R02734, EC 3.5.1.18). Catalysed by succinyl-diaminopimelate desuccinylase: dapE (XppCFBP6546_04240).
- LL-2,6-Diaminoheptanedioate <=> meso-2,6-Diaminoheptanedioate (R02735, EC 5.1.1.7). Catalysed by diaminopimelate epimerase: XppCFBP6546P_08460 (XppCFBP6546_08460).
- meso-2,6-Diaminoheptanedioate <=> L-Lysine. meso-2,6-Diaminoheptanedioate <=> L-Lysine + CO2 (R00451, EC 4.1.1.20). Catalysed by diaminopimelate decarboxylase: XppCFBP6546P_18140 (XppCFBP6546_18140); bifunctional diaminopimelate decarboxylase / aspartate kinase: XppCFBP6546P_21355.
- Vanillate <=> 3,4-Dihydroxybenzoate. Vanillate + Oxygen + NADH + H+ <=> 3,4-Dihydroxybenzoate + NAD+ + H2O + Formaldehyde (R05274, EC 1.14.13.82). Catalysed by vanillate monooxygenase: XppCFBP6546P_10005 (XppCFBP6546_10005); vanillate monooxygenase ferredoxin subunit: XppCFBP6546P_10010 (XppCFBP6546_10010).
- L-Fuculose 1-phosphate <=> (S)-Lactaldehyde + Glycerone phosphate. L-Fuculose 1-phosphate <=> Glycerone phosphate + (S)-Lactaldehyde (R02262, EC 4.1.2.17). Catalysed by L-fuculose-phosphate aldolase: XppCFBP6546P_13110 (XppCFBP6546_13110).
- D-Fructose <=> D-Fructose 1-phosphate. Protein N(pi)-phospho-L-histidine + D-Fructose <=> Protein histidine + D-Fructose 1-phosphate (R03232, EC 2.7.1.202). Catalysed by fructose PTS system EIIBC or EIIC component: XppCFBP6546P_00565 (XppCFBP6546_00565).
- 2-Carboxy-2,5-dihydro-5-oxofuran-2-acetate <=> 3-Carboxy-cis,cis-muconate (R03307, EC 5.5.1.2). Catalysed by 3-carboxy-cis,cis-muconate cycloisomerase: XppCFBP6546P_09975 (XppCFBP6546_09975).
- 2-Carboxy-2,5-dihydro-5-oxofuran-2-acetate <=> 2-Oxo-2,3-dihydrofuran-5-acetate. 2-Carboxy-2,5-dihydro-5-oxofuran-2-acetate <=> 2-Oxo-2,3-dihydrofuran-5-acetate + CO2 (R03470, EC 4.1.1.44). Catalysed by 4-carboxymuconolactone decarboxylase: pcaC (XppCFBP6546_09965).
- D-Allose 6-phosphate <=> D-Allulose 6-phosphate (R09030, EC 5.3.1.6). Catalysed by ribose 5-phosphate isomerase B: XppCFBP6546P_11075.
- 3-Hydroxy-3-(4-methylpent-3-en-1-yl)glutaryl-CoA <=> 7-Methyl-3-oxo-6-octenoyl-CoA. 3-Hydroxy-3-(4-methylpent-3-en-1-yl)glutaryl-CoA <=> 7-Methyl-3-oxo-6-octenoyl-CoA + Acetate (R08090, EC 4.1.3.4). Catalysed by hydroxymethylglutaryl-CoA lyase: XppCFBP6546P_20055 (XppCFBP6546_20055).
- 7-Methyl-3-oxo-6-octenoyl-CoA <=> 5-Methylhex-4-enoyl-CoA + Acetyl-CoA. 7-Methyl-3-oxo-6-octenoyl-CoA + CoA <=> 5-Methylhex-4-enoyl-CoA + Acetyl-CoA (R08091, EC 2.3.1.16). Catalysed by acetyl-CoA acyltransferase: XppCFBP6546P_02815.
- (2E)-5-Methylhexa-2,4-dienoyl-CoA <=> 3-Hydroxy-5-methylhex-4-enoyl-CoA. (2E)-5-Methylhexa-2,4-dienoyl-CoA + H2O <=> 3-Hydroxy-5-methylhex-4-enoyl-CoA (R08093, EC 4.2.1.17). Catalysed by 3-hydroxyacyl-CoA dehydrogenase / enoyl-CoA hydratase / 3-hydroxybutyryl-CoA epimerase: XppCFBP6546P_04845.
- 3-Hydroxy-5-methylhex-4-enoyl-CoA <=> 5-Methyl-3-oxo-4-hexenoyl-CoA. 3-Hydroxy-5-methylhex-4-enoyl-CoA + NAD+ <=> 5-Methyl-3-oxo-4-hexenoyl-CoA + NADH + H+ (R08094, EC 1.1.1.35). Catalysed by 3-hydroxyacyl-CoA dehydrogenase / enoyl-CoA hydratase / 3-hydroxybutyryl-CoA epimerase: XppCFBP6546P_04845.
- 5-Methyl-3-oxo-4-hexenoyl-CoA <=> 3-Methylcrotonyl-CoA. 5-Methyl-3-oxo-4-hexenoyl-CoA + CoA <=> 3-Methylcrotonyl-CoA + Acetyl-CoA (R08095, EC 2.3.1.16). Catalysed by acetyl-CoA acyltransferase: XppCFBP6546P_02815.
- O-Phospho-L-serine <=> 3-Phosphonooxypyruvate. O-Phospho-L-serine + 2-Oxoglutarate <=> 3-Phosphonooxypyruvate + L-Glutamate (R04173, EC 2.6.1.52). Catalysed by phosphoserine aminotransferase: serC (XppCFBP6546_18545).
- 2,3,4,5-Tetrahydrodipicolinate <=> (2S,4S)-4-Hydroxy-2,3,4,5-tetrahydrodipicolinate. 2,3,4,5-Tetrahydrodipicolinate + NAD+ + H2O <=> (2S,4S)-4-Hydroxy-2,3,4,5-tetrahydrodipicolinate + NADH + H+ (R04198, EC 1.17.1.8). Catalysed by 4-hydroxy-tetrahydrodipicolinate reductase: XppCFBP6546P_20100 (XppCFBP6546_20100).
- 2,3,4,5-Tetrahydrodipicolinate <=> (2S,4S)-4-Hydroxy-2,3,4,5-tetrahydrodipicolinate. 2,3,4,5-Tetrahydrodipicolinate + NADP+ + H2O <=> (2S,4S)-4-Hydroxy-2,3,4,5-tetrahydrodipicolinate + NADPH + H+ (R04199, EC 1.17.1.8). Catalysed by 4-hydroxy-tetrahydrodipicolinate reductase: XppCFBP6546P_20100.
- Protoanemonin <=> cis-Acetylacrylate. Protoanemonin + H2O <=> cis-Acetylacrylate (R05510, EC 3.1.1.45). Catalysed by carboxymethylenebutenolidase: XppCFBP6546P_22210 (XppCFBP6546_22210).
- 2,3,4,5-Tetrahydrodipicolinate <=> N-Succinyl-2-L-amino-6-oxoheptanedioate. Succinyl-CoA + 2,3,4,5-Tetrahydrodipicolinate + H2O <=> CoA + N-Succinyl-2-L-amino-6-oxoheptanedioate (R04365, EC 2.3.1.117). Catalysed by 2,3,4,5-tetrahydropyridine-2,6-dicarboxylate N-succinyltransferase: dapD (XppCFBP6546_04250).
- N-Succinyl-LL-2,6-diaminoheptanedioate <=> N-Succinyl-2-L-amino-6-oxoheptanedioate. N-Succinyl-LL-2,6-diaminoheptanedioate + 2-Oxoglutarate <=> N-Succinyl-2-L-amino-6-oxoheptanedioate + L-Glutamate (R04475, EC 2.6.1.17). Catalysed by acetylornithine/N-succinyldiaminopimelate aminotransferase: XppCFBP6546P_17055 (XppCFBP6546_17055).
- 4-Carboxy-4-hydroxy-2-oxoadipate <=> (1E,3E)-4-Hydroxybuta-1,3-diene-1,2,4-tricarboxylate. 4-Carboxy-4-hydroxy-2-oxoadipate <=> (1E)-4-Oxobut-1-ene-1,2,4-tricarboxylate + H2O (R04478, EC 4.2.1.83). Catalysed by 4-oxalmesaconate hydratase: XppCFBP6546P_13615 (XppCFBP6546_13615).
- (1E,3E)-4-Hydroxybuta-1,3-diene-1,2,4-tricarboxylate <=> (1E)-4-Oxobut-1-ene-1,2,4-tricarboxylate. (1E)-4-Oxobut-1-ene-1,2,4-tricarboxylate <=> (1E,3E)-4-Hydroxybuta-1,3-diene-1,2,4-tricarboxylate (R07839, EC 5.3.2.8). Catalysed by 4-oxalomesaconate tautomerase: XppCFBP6546P_13625 (XppCFBP6546_13625).
- cis-4-Carboxymethylenebut-2-en-4-olide <=> 2-Maleylacetate. cis-4-Carboxymethylenebut-2-en-4-olide + H2O <=> 2-Maleylacetate (R03893, EC 3.1.1.45). Catalysed by carboxymethylenebutenolidase: XppCFBP6546P_22210.
- Chloroacetaldehyde <=> Chloroacetic acid. Chloroacetaldehyde + NAD+ + H2O <=> Chloroacetic acid + NADH + H+ (R05286, EC 1.2.1.3). Catalysed by aldehyde dehydrogenase (NAD+): XppCFBP6546P_13130.
- trans-3-Chloro-2-propene-1-ol <=> trans-3-Chloroallyl aldehyde. trans-3-Chloro-2-propene-1-ol + NAD+ <=> trans-3-Chloroallyl aldehyde + NADH + H+ (R05233, EC 1.1.1.1). Catalysed by alcohol dehydrogenase: XppCFBP6546P_21735; S-(hydroxymethyl)glutathione dehydrogenase / alcohol dehydrogenase: XppCFBP6546P_08360, XppCFBP6546P_16600.
- trans-3-Chloroallyl aldehyde <=> trans-3-Chloroacrylic acid. trans-3-Chloroallyl aldehyde + H2O <=> trans-3-Chloroacrylic acid + 2 H+ (R05237, EC 1.2.1.3). Catalysed by aldehyde dehydrogenase (NAD+): XppCFBP6546P_13130.
- cis-3-Chloro-2-propene-1-ol <=> cis-3-Chloroallyl aldehyde. cis-3-Chloro-2-propene-1-ol + NAD+ <=> cis-3-Chloroallyl aldehyde + NADH + H+ (R05234, EC 1.1.1.1). Catalysed by alcohol dehydrogenase: XppCFBP6546P_21735; S-(hydroxymethyl)glutathione dehydrogenase / alcohol dehydrogenase: XppCFBP6546P_08360, XppCFBP6546P_16600.
- cis-3-Chloroallyl aldehyde <=> cis-3-Chloroacrylic acid. cis-3-Chloroallyl aldehyde + H2O <=> cis-3-Chloroacrylic acid + 2 H+ (R05238, EC 1.2.1.3). Catalysed by aldehyde dehydrogenase (NAD+): XppCFBP6546P_13130.
- Benzoylacetyl-CoA <=> Benzoyl-CoA. Benzoylacetyl-CoA + CoA <=> Benzoyl-CoA + Acetyl-CoA (R05506, EC 2.3.1.16). Catalysed by acetyl-CoA acyltransferase: XppCFBP6546P_02815.
- Phenylpropanoate <=> cis-3-(Carboxy-ethyl)-3,5-cyclo-hexadiene-1,2-diol. Phenylpropanoate + Oxygen + NADH + H+ <=> cis-3-(Carboxy-ethyl)-3,5-cyclo-hexadiene-1,2-diol + NAD+ (R06782, EC 1.14.12.19). Catalysed by 3-phenylpropionate/trans-cinnamate dioxygenase ferredoxin component: XppCFBP6546P_21210.
- cis-2-Chloro-4-carboxymethylenebut-2-en-1,4-olide <=> 2-Chloromaleylacetate. cis-2-Chloro-4-carboxymethylenebut-2-en-1,4-olide + H2O <=> 2-Chloromaleylacetate (R05511, EC 3.1.1.45). Catalysed by carboxymethylenebutenolidase: XppCFBP6546P_22210.
- trans-4-Carboxymethylenebut-2-en-4-olide <=> 2-Maleylacetate. trans-4-Carboxymethylenebut-2-en-4-olide + H2O <=> 2-Maleylacetate (R06838, EC 3.1.1.45). Catalysed by carboxymethylenebutenolidase: XppCFBP6546P_22210.
- Urea-1-carboxylate <=> CO2. Urea-1-carboxylate + H2O <=> 2 CO2 + 2 Ammonia (R00005, EC 3.5.1.54). Catalysed by allophanate hydrolase: atzF (XppCFBP6546_12170).
- D-Mannonate <=> 2-Dehydro-3-deoxy-D-gluconate. D-Mannonate <=> 2-Dehydro-3-deoxy-D-gluconate + H2O (R05606, EC 4.2.1.8). Catalysed by mannonate dehydratase: XppCFBP6546P_13195 (XppCFBP6546_13195).
- Ferulate <=> Feruloyl-CoA. Ferulate + CoA + ATP <=> Feruloyl-CoA + Products of ATP breakdown (R05744, EC 6.2.1.34). Catalysed by trans-feruloyl-CoA synthase: XppCFBP6546P_07105 (XppCFBP6546_07105).
- 2,5-Dichloro-carboxymethylenebut-2-en-4-olide <=> 2,5-Dichloro-4-oxohex-2-enedioate. 2,5-Dichloro-carboxymethylenebut-2-en-4-olide + H2O <=> 2,5-Dichloro-4-oxohex-2-enedioate (R06835, EC 3.1.1.45). Catalysed by carboxymethylenebutenolidase: XppCFBP6546P_22210.
- 1-Hydroxymethylnaphthalene <=> 1-Naphthaldehyde. 1-Hydroxymethylnaphthalene + NAD+ <=> 1-Naphthaldehyde + NADH + H+ (R06917, EC 1.1.1.1). Catalysed by alcohol dehydrogenase: XppCFBP6546P_21735; S-(hydroxymethyl)glutathione dehydrogenase / alcohol dehydrogenase: XppCFBP6546P_08360, XppCFBP6546P_16600.
- (2-Naphthyl)methanol <=> 2-Naphthaldehyde. (2-Naphthyl)methanol + NAD+ <=> 2-Naphthaldehyde + NADH + H+ (R06927, EC 1.1.1.1). Catalysed by alcohol dehydrogenase: XppCFBP6546P_21735; S-(hydroxymethyl)glutathione dehydrogenase / alcohol dehydrogenase: XppCFBP6546P_08360, XppCFBP6546P_16600.
- 2-Phenylacetamide <=> Phenylacetic acid. 2-Phenylacetamide + H2O <=> Phenylacetic acid + Ammonia (R02540, EC 3.5.1.4). Catalysed by amidase: XppCFBP6546P_06480.
- Benzamide <=> Benzoate. Benzamide + H2O <=> Benzoate + Ammonia (R05590, EC 3.5.1.4). Catalysed by amidase: XppCFBP6546P_06480.
- Trinitrotoluene <=> 4-Hydroxylamino-2,6-dinitrotoluene. Trinitrotoluene + 2 NADPH + 2 H+ <=> 4-Hydroxylamino-2,6-dinitrotoluene + 2 NADP+ + H2O (R08014, EC 1.-.-.-). Catalysed by N-ethylmaleimide reductase: XppCFBP6546P_04600 (XppCFBP6546_04600).
- Trinitrotoluene <=> 4-Hydroxylamino-2,6-dinitrotoluene. Trinitrotoluene + 2 NADH + 2 H+ <=> 4-Hydroxylamino-2,6-dinitrotoluene + 2 NAD+ + H2O (R08017, EC 1.-.-.-). Catalysed by N-ethylmaleimide reductase: XppCFBP6546P_04600.
- Trinitrotoluene <=> 2-Hydroxylamino-4,6-dinitrotoluene. Trinitrotoluene + 2 NADH + 2 H+ <=> 2-Hydroxylamino-4,6-dinitrotoluene + 2 NAD+ + H2O (R08042, EC 1.-.-.-). Catalysed by N-ethylmaleimide reductase: XppCFBP6546P_04600.
- Links (R)-(+)-Citronellal and Citronellate. (R)-(+)-Citronellal + NAD+ + H2O <=> Citronellate + NADH + H+ (R08087, EC 1.2.1.-). Catalysed by citronellol/citronellal dehydrogenase: XppCFBP6546P_17045 (XppCFBP6546_17045).
- Links (S)-(-)-Citronellal and Citronellate. (S)-(-)-Citronellal + NAD+ + H2O <=> Citronellate + NADH + H+ (R08096, EC 1.2.1.-). Catalysed by citronellol/citronellal dehydrogenase: XppCFBP6546P_17045.
- 5-Fluoromuconolactone <=> 2-Maleylacetate. 5-Fluoromuconolactone + H2O <=> 2-Maleylacetate + Hydrofluoric acid (R08120, EC 3.1.1.45). Catalysed by carboxymethylenebutenolidase: XppCFBP6546P_22210.
- 4-Fluoromuconolactone <=> 2-Maleylacetate. 4-Fluoromuconolactone + H2O <=> 2-Maleylacetate + Hydrofluoric acid (R08121, EC 3.1.1.45). Catalysed by carboxymethylenebutenolidase: XppCFBP6546P_22210.
- L-Fucose <=> L-Fucono-1,5-lactone. L-Fucose + NAD+ <=> L-Fucono-1,5-lactone + NADH + H+ (R08926, EC 1.1.1.122). Catalysed by D-threo-aldose 1-dehydrogenase: XppCFBP6546P_11135 (XppCFBP6546_11135), XppCFBP6546P_13450 (XppCFBP6546_13450).
- L-Fucono-1,5-lactone <=> L-Fuconate. L-Fucono-1,5-lactone + H2O <=> L-Fuconate (R10689, EC 3.1.1.120). Catalysed by L-fucono-1,5-lactonase: XppCFBP6546P_13445 (XppCFBP6546_13445).
- L-Fuconate <=> 2-Dehydro-3-deoxy-L-fuconate. L-Fuconate <=> 2-Dehydro-3-deoxy-L-fuconate + H2O (R03688, EC 4.2.1.68). Catalysed by L-fuconate dehydratase: XppCFBP6546P_13430 (XppCFBP6546_13430).
- 2-Dehydro-3-deoxy-L-fuconate <=> 2,4-Diketo-3-deoxy-L-fuconate. 2-Dehydro-3-deoxy-L-fuconate + NAD+ <=> 2,4-Diketo-3-deoxy-L-fuconate + NADH + H+ (R10690, EC 1.1.1.434). Catalysed by 2-dehydro-3-deoxy-L-fuconate 4-dehydrogenase: XppCFBP6546P_13440 (XppCFBP6546_13440).
- 2,3,5-Trichlorodienelactone <=> 2,3,5-Trichloromaleylacetate. 2,3,5-Trichlorodienelactone + H2O <=> 2,3,5-Trichloromaleylacetate (R09136, EC 3.1.1.45). Catalysed by carboxymethylenebutenolidase: XppCFBP6546P_22210.
- 3-Chloro-2-methyldienelactone <=> 3-Chloro-2-methylmaleylacetate. 3-Chloro-2-methyldienelactone + H2O <=> 3-Chloro-2-methylmaleylacetate (R09220, EC 3.1.1.45). Catalysed by carboxymethylenebutenolidase: XppCFBP6546P_22210.
- 2-Chloro-5-methyl-cis-dienelactone <=> 2-Chloro-5-methylmaleylacetate. 2-Chloro-5-methyl-cis-dienelactone + H2O <=> 2-Chloro-5-methylmaleylacetate (R09222, EC 3.1.1.45). Catalysed by carboxymethylenebutenolidase: XppCFBP6546P_22210.
- Links beta-Citronellol and (R)-(+)-Citronellal. beta-Citronellol + NAD+ <=> (R)-(+)-Citronellal + NADH + H+ (R10125, EC 1.1.1.-). Catalysed by citronellol/citronellal dehydrogenase: XppCFBP6546P_17045.
- Links (-)-Citronellol and (S)-(-)-Citronellal. (-)-Citronellol + NAD+ <=> (S)-(-)-Citronellal + NADH + H+ (R10126, EC 1.1.1.-). Catalysed by citronellol/citronellal dehydrogenase: XppCFBP6546P_17045.
- Methanesulfonic acid <=> Sulfite. Methanesulfonic acid + Reduced FMN + Oxygen <=> FMN + Sulfite + H2O + Formaldehyde (R10206, EC 1.14.14.34, 1.14.14.5). Catalysed by FMN reductase: msuE (XppCFBP6546_10200).
- Oxamate <=> Ammonia + Oxalate. Oxamate + H2O <=> Oxalate + Ammonia (R11617, EC 3.5.1.126). Catalysed by oxamate amidohydrolase: XppCFBP6546P_10355 (XppCFBP6546_10355).
- 3,24-Dioxocholest-4-en-26-oyl-CoA <=> 3-Oxochol-4-en-24-oyl-CoA. 3,24-Dioxocholest-4-en-26-oyl-CoA + CoA <=> 3-Oxochol-4-en-24-oyl-CoA + Propanoyl-CoA (R13467, EC 2.3.1.16). Catalysed by acetyl-CoA acyltransferase: XppCFBP6546P_02815.
- 3,22-Dioxochol-4-en-24-oyl-CoA <=> 3-Oxopregnene-20-carboxyl-CoA. 3,22-Dioxochol-4-en-24-oyl-CoA + CoA <=> 3-Oxopregnene-20-carboxyl-CoA + Acetyl-CoA (R13471, EC 2.3.1.16). Catalysed by acetyl-CoA acyltransferase: XppCFBP6546P_02815.
- 3-[(3aS,4S,5R,7aS)-5-Hydroxy-7a-methyl-1-oxooctahydro-1H-inden-4-yl]-3-oxopropanoyl-CoA <=> (3aS,4S,5R,7aS)-5-Hydroxy-7a-methyl-1-oxooctahydro-1H-indene-4-carboxyl-CoA + Acetyl-CoA. 3-[(3aS,4S,5R,7aS)-5-Hydroxy-7a-methyl-1-oxooctahydro-1H-inden-4-yl]-3-oxopropanoyl-CoA + CoA <=> (3aS,4S,5R,7aS)-5-Hydroxy-7a-methyl-1-oxooctahydro-1H-indene-4-carboxyl-CoA + Acetyl-CoA (R13479, EC 2.3.1.16). Catalysed by acetyl-CoA acyltransferase: XppCFBP6546P_02815.
- 9-Carboxy-6-methyl-3,7-dioxononanoyl-CoA <=> 7-Carboxy-4-methyl-5-oxoheptanoyl-CoA. 9-Carboxy-6-methyl-3,7-dioxononanoyl-CoA + CoA <=> 7-Carboxy-4-methyl-5-oxoheptanoyl-CoA + Acetyl-CoA (R13483, EC 2.3.1.16). Catalysed by acetyl-CoA acyltransferase: XppCFBP6546P_02815.
- Guanidine <=> Carboxyguanidine. ATP + Guanidine + HCO3- <=> ADP + Orthophosphate + Carboxyguanidine (R13626, EC 6.3.4.26). Catalysed by urea/guanidine carboxylase: uca (XppCFBP6546_12175).

Other genes on the map:
- kduI (XppCFBP6546_11085): 5-dehydro-4-deoxy-D-glucuronate isomerase [K01815; EC 5.3.1.17]
- XppCFBP6546P_07095 (XppCFBP6546_07095): p-hydroxycinnamoyl CoA hydratase/lyase [K18383; EC 4.1.2.61]
- XppCFBP6546P_13425 (XppCFBP6546_13425): L-fucose mutarotase [K29028; EC 5.1.3.29]

The pathway described above: Microbial metabolism in diverse environments - Xanthomonas phaseoli
KEGG pathway xph01120

Modules complete in this genome:
- Pentose phosphate pathway (Pentose phosphate cycle) (M00004)
- Pentose phosphate pathway, oxidative phase, glucose-6P => ribulose-5P (M00006)
- Pentose phosphate pathway, non-oxidative phase, fructose-6P => ribose-5P (M00007)
- Entner-Doudoroff pathway, glucose-6P => glyceraldehyde-3P + pyruvate (M00008)
- Assimilatory sulfate reduction, sulfate => H2S (M00176)
- Assimilatory nitrate reduction, nitrate => ammonia (M00531)
- CAM (Crassulacean acid metabolism), dark (M00168)
- Methylcitrate cycle (M00982)
